1633135.0 (lanl/friendlyNets): Phenylalanine metabolism
Organism: Desulfosporosinus cupriresistens
4 reactions and 18 genes.
The model file names no subsystems; reactions are grouped by the subsystem or pathway that their identifiers have in BiGG, VMH, KEGG or MetaCyc, so a group may be only a fragment of its pathway.

1. 2-phenylacetamide amidohydrolase (rxn01843_c0), EC 3.5.1.4
   2-Phenylacetamide + H2O + H+ <-> PACT + NH3  (cytosol)
   Genes: WP_083237016.1

2. acetaldehyde:NAD+ oxidoreductase (CoA-acetylating) (rxn00171_c0), EC 1.2.1.10
   Acetaldehyde + NAD + CoA <-> NADH + Acetyl-CoA + H+  (cytosol)
   Genes: WP_068963305.1 or WP_141694362.1 or WP_068966397.1 or WP_242877636.1 or WP_141694398.1 or WP_242877636.1 or WP_068965475.1 or WP_068965499.1

3. 4-hydroxy-2-oxopentanoate pyruvate-lyase (acetaldehyde-forming) (rxn00540_c0), EC 4.1.3.39
   Pyruvate + Acetaldehyde <-> 4-Hydroxy-2-oxovalerate  (cytosol)
   Genes: WP_068966303.1

4. L-Phenylalanine:2-oxoglutarate aminotransferase (rxn00493_c0), EC 2.6.1.1, 2.6.1.5, 2.6.1.57
   2-Oxoglutarate + L-Phenylalanine <-> L-Glutamate + Phenylpyruvate  (cytosol)
   Genes: WP_068964840.1 or WP_068964841.1 or WP_141694344.1 or WP_068963014.1 or WP_068962971.1 or WP_068962871.1 or WP_068964366.1 or WP_068964198.1 or WP_068963036.1 or WP_068962971.1

Genes: WP_083237016.1, WP_068963305.1, WP_141694362.1, WP_068966397.1, WP_242877636.1, WP_141694398.1, WP_068965475.1, WP_068965499.1, WP_068966303.1, WP_068964840.1, WP_068964841.1, WP_141694344.1, WP_068963014.1, WP_068962971.1, WP_068962871.1, WP_068964366.1, WP_068964198.1, WP_068963036.1